Nucleotide interconversion in Salmonella enterica subsp enterica serovar Paratyphi A str JX05 19
Subsystem of AGORA2 Salmonella enterica subsp enterica serovar Paratyphi A str JX05 19, a genome-scale metabolic model of Salmonella enterica subsp enterica serovar Paratyphi A str JX05 19, version 2.01. It holds 74 reactions and 41 genes.

1. 2,3-Cyclic UMP 3-nucleotidohydrolase, EC 3.1.4.16
   2,3-cyclic UMP(1-) + H2O → 3-UMP(2-) + H+  (cytosol)
   Genes: JXSPA_RS26035
   MetaNetX MNXR34

2. 2,3-Cyclic CMP 3-nucleotidohydrolase, EC 3.1.4.16
   2,3-Cyclic CMP + H2O → 3-cmp + H+  (cytosol)
   Genes: JXSPA_RS26035
   MetaNetX MNXR35

3. 2,3-Cyclic AMP 3-nucleotidohydrolase, EC 3.1.4.16
   2,3-Cyclic AMP + H2O → 3-AMP(2-) + H+  (cytosol)
   Genes: JXSPA_RS26035
   MetaNetX MNXR36

4. 2,3-Cyclic GMP 3-nucleotidohydrolase, EC 3.1.4.16
   2,3-Cyclic GMP + H2O → 3-GMP + H+  (cytosol)
   Genes: JXSPA_RS26035
   MetaNetX MNXR37

5. Adenylate Kinase, EC 2.7.4.3
   AMP + ATP ⇌ 2 ADP  (cytosol)
   Genes: 1072570.3.2310_17.peg
   Rhea 12976; KEGG R00127; MetaNetX MNXR95450

6. adenylate kinase (Inorganic triphosphate), EC 2.7.4.3
   AMP + triphosphate(5-) ⇌ ADP + Diphosphate  (cytosol)
   Genes: JXSPA_RS16935
   MetaNetX MNXR480

7. Adentylate Kinase (GTP), EC 2.7.4.10, 2.7.4.4
   AMP + GTP ⇌ ADP + GDP  (cytosol)
   Genes: 1072570.3.2310_17.peg
   MetaNetX MNXR95452

8. Adenylate Cyclase, EC 4.6.1.1
   ATP → 3,5-cyclic AMP(1-) + Diphosphate  (cytosol)
   Genes: (JXSPA_RS20765 or JXSPA_RS23900) or (JXSPA_RS23900 or JXSPA_RS20765)
   Rhea 15392; KEGG R00089; MetaNetX MNXR95444

9. ADPribose Diphosphatase, EC 3.6.1.13
   ADPribose + H2O → AMP + 2 H+ + alpha-D-Ribose 5-phosphate  (cytosol)
   Genes: JXSPA_RS20680
   MetaNetX MNXR95480

10. AMP nucleosidase, EC 3.2.2.4
   AMP + H2O → Adenine + alpha-D-Ribose 5-phosphate  (cytosol)
   Genes: JXSPA_RS10755
   MetaNetX MNXR68363

11. Purine-Nucleoside Phosphorylase (Adenosine), EC 2.4.2.1
   Adenosine + phosphate ⇌ Adenine + alpha-D-Ribose 1-phosphate  (cytosol)
   Genes: JXSPA_RS26745
   Rhea 27645; KEGG R01561; MetaNetX MNXR103343

12. Purine-Nucleoside Phosphorylase (Xanthosine), EC 2.4.2.-, 2.4.2.1
   phosphate + xanthosine ⇌ alpha-D-Ribose 1-phosphate + Xanthine  (cytosol)
   Genes: JXSPA_RS26745
   Rhea 27641; KEGG R02297; MetaNetX MNXR103349

13. Ap4A hydrolase, EC 3.6.1.41
   P(1),P(4)-bis(5-adenosyl) tetraphosphate(4-) + H2O → 2 ADP + 2 H+  (cytosol)
   Genes: JXSPA_RS07275
   MetaNetX MNXR734

14. 3, 5-Bisphosphate Nucleotidase, EC 3.1.3.7, 3.1.3.97
   H2O + adenosine 3,5-bismonophosphate(4-) → AMP + phosphate  (cytosol)
   Genes: JXSPA_RS26040
   Rhea 10043; KEGG R00188; MetaNetX MNXR96321

15. ATPcytidine 5-Phosphotransferase, EC 2.7.1.213, 2.7.1.48
   ATP + Cytidine → ADP + CMP + H+  (cytosol)
   Genes: JXSPA_RS10270
   Rhea 24677; KEGG R00513; MetaNetX MNXR97041

16. cytidine kinase (GTP), EC 2.7.1.213, 2.7.1.48
   Cytidine + GTP → CMP + GDP + H+  (cytosol)
   Genes: JXSPA_RS10270
   Rhea 28165; KEGG R00517; MetaNetX MNXR97042

17. Cytidylate Kinase (CMP), EC 2.7.4.14, 2.7.4.25
   ATP + CMP ⇌ ADP + CDP  (cytosol)
   Genes: JXSPA_RS15040
   Rhea 11603; KEGG R00512; MetaNetX MNXR97047

18. adenylate kinase (CTP)
   AMP + CTP ⇌ ADP + CDP  (cytosol)
   Genes: 1072570.3.2310_17.peg

19. Nucleoside-Diphosphate Kinase (ATP:CDP), EC 2.7.4.6
   ATP + CDP ⇌ ADP + CTP  (cytosol)
   Genes: JXSPA_RS08445
   Rhea 25240; KEGG R00570; MetaNetX MNXR101936

20. dCTP deaminase, EC 3.5.4.13
   CTP + H2O + H+ → Ammonium + UTP  (cytosol)
   Genes: JXSPA_RS10275
   MetaNetX MNXR82167

21. CTP Synthase (NH3), EC 6.3.4.2
   ATP + Ammonium + UTP → ADP + CTP + 2 H+ + phosphate  (cytosol)
   Genes: JXSPA_RS19540
   Rhea 16600; KEGG R00571; MetaNetX MNXR96944

22. ribonucleoside-triphosphate reductase (CTP), EC 1.17.4.2
   CTP + Reduced thioredoxin → dCTP + H2O + Oxidized thioredoxin  (cytosol)
   Genes: JXSPA_RS26170
   KEGG R02022; MetaNetX MNXR104076

23. adenylate kinase (dCTP)
   AMP + dCTP ⇌ ADP + dCDP  (cytosol)
   Genes: 1072570.3.2310_17.peg

24. Cytidylate Kinase (dCMP), EC 2.7.4.13, 2.7.4.14, 2.7.4.25
   ATP + dCMP ⇌ ADP + dCDP  (cytosol)
   Genes: JXSPA_RS15040
   Rhea 25097; KEGG R01665; MetaNetX MNXR97053

25. Nucleoside-Diphosphate Kinase (ATP:dCDP), EC 2.7.4.6
   ATP + dCDP ⇌ ADP + dCTP  (cytosol)
   Genes: JXSPA_RS08445
   Rhea 27681; KEGG R02326; MetaNetX MNXR101939

26. dCTP deaminase, EC 3.5.4.13
   dCTP + H2O + H+ → dUTP + Ammonium  (cytosol)
   Genes: JXSPA_RS10275
   Rhea 22683; KEGG R02325; MetaNetX MNXR97201

27. adenylate kinase (dUTP)
   AMP + dUTP ⇌ ADP + dUDP  (cytosol)
   Genes: 1072570.3.2310_17.peg

28. Nucleoside-Diphosphate Kinase (ATP:dUDP), EC 2.7.4.6
   ATP + dUDP ⇌ ADP + dUTP  (cytosol)
   Genes: JXSPA_RS08445
   Rhea 28585; KEGG R02331; MetaNetX MNXR101938

29. UTPcytidine 5-phosphotransferase, EC 2.7.1.48
   Cytidine + UTP → CMP + H+ + UDP  (cytosol)
   Genes: JXSPA_RS10270
   MetaNetX MNXR73672

30. Nucleoside-Diphosphate Kinase (ATP:UDP), EC 2.7.4.6
   ATP + UDP ⇌ ADP + UTP  (cytosol)
   Genes: 1072570.3.301_16.peg
   Rhea 25101; KEGG R00156; MetaNetX MNXR101935

31. ribonucleoside-triphosphate reductase (UTP), EC 1.17.4.2
   Reduced thioredoxin + UTP → dUTP + H2O + Oxidized thioredoxin  (cytosol)
   Genes: JXSPA_RS26170
   KEGG R02023; MetaNetX MNXR104079

32. Uridine triphosphate:AMP phosphotransferase, EC 2.7.4.10
   AMP + UTP ⇌ ADP + UDP  (cytosol)
   Genes: 1072570.3.2310_17.peg
   MetaNetX MNXR73615

33. Ribonucleoside-Diphosphate Reductase (CDP), EC 1.17.4.1
   CDP + Reduced thioredoxin → dCDP + H2O + Oxidized thioredoxin  (cytosol)
   Genes: JXSPA_RS09590 or (JXSPA_RS18905 and unknown gene and JXSPA_RS18910) or JXSPA_RS09595
   KEGG R02024; MetaNetX MNXR104064

34. Deoxyguanylate Kinase (dGMP:ATP), EC 2.7.4.12, 2.7.4.13, 2.7.4.8
   ATP + dGMP ⇌ ADP + dGDP  (cytosol)
   Genes: JXSPA_RS23110
   Rhea 12700; KEGG R02090; MetaNetX MNXR97320

35. adenylate kinase (dGTP)
   AMP + dGTP ⇌ ADP + dGDP  (cytosol)
   Genes: 1072570.3.2310_17.peg

36. Nucleoside-Diphosphate Kinase (ATP:dGDP), EC 2.7.4.6
   ATP + dGDP ⇌ ADP + dGTP  (cytosol)
   Genes: JXSPA_RS08445
   Rhea 27693; KEGG R01857; MetaNetX MNXR96118

37. Deoxyuridine Kinase (ATP:Deoxyuridine), EC 2.7.1.145, 2.7.1.21
   ATP + Deoxyuridine → ADP + dUMP + H+  (cytosol)
   Genes: JXSPA_RS11910
   Rhea 28209; KEGG R02099; MetaNetX MNXR97817

38. Thymidylate Synthase, EC 2.1.1.45
   dUMP + 5,10-Methylenetetrahydrofolate → 7,8-Dihydrofolate + dTMP  (cytosol)
   Genes: 1072570.3.2983_20.peg
   KEGG R02101; MetaNetX MNXR104889

39. DTMP Kinase, EC 2.7.4.12, 2.7.4.13, 2.7.4.9
   ATP + dTMP → ADP + dTDP  (cytosol)
   Genes: JXSPA_RS14280
   Rhea 13520; KEGG R02094; MetaNetX MNXR97804

40. adenylate kinase (dTTP)
   AMP + dTTP ⇌ ADP + dTDP  (cytosol)
   Genes: 1072570.3.2310_17.peg

41. Nucleoside-Diphosphate Kinase (ATP:dTDP), EC 2.7.4.6
   ATP + dTDP ⇌ ADP + dTTP  (cytosol)
   Genes: JXSPA_RS08445
   Rhea 27685; KEGG R02093; MetaNetX MNXR101937

42. Deoxyuridine Phosphorylase, EC 2.4.2.1, 2.4.2.2, 2.4.2.3, 2.4.2.4
   Deoxyuridine + phosphate ⇌ 2-Deoxy-D-ribose 1-phosphate + uracil  (cytosol)
   Genes: JXSPA_RS26745
   Rhea 22827; KEGG R02484; MetaNetX MNXR97818

43. guanosine-5-triphosphate,3-diphosphate diphosphatase, EC 3.6.1.40
   Guanosine 3-diphosphate 5-triphosphate + H2O → H+ + phosphate + Guanosine 3,5-bis(diphosphate)  (cytosol)
   Genes: JXSPA_RS23800
   MetaNetX MNXR69191

44. guanosine-3,5-bis(diphosphate) 3-diphosphatase, EC 3.1.7.2
   H2O + Guanosine 3,5-bis(diphosphate) → GDP + Diphosphate  (cytosol)
   Genes: JXSPA_RS23120 or JXSPA_RS19590
   MetaNetX MNXR69771

45. Inosine hydrolase, EC 3.2.2.8
   H2O + Inosine → Hypoxanthine + D-ribose  (cytosol)
   Genes: JXSPA_RS27100
   MetaNetX MNXR69281

46. Nucleoside-Diphosphate Kinase (ATP:GDP), EC 2.7.4.6
   ATP + GDP ⇌ ADP + GTP  (cytosol)
   Genes: JXSPA_RS08445
   Rhea 27689; KEGG R00330; MetaNetX MNXR96119

47. 5-Nucleotidase (dAMP), EC 3.1.3.5, 3.1.3.89
   dAMP(2-) + H2O → 2-deoxyadenosine + phosphate  (cytosol)
   Genes: JXSPA_RS27020 or JXSPA_RS24835 or JXSPA_RS16905
   Rhea 29374; KEGG R02088; MetaNetX MNXR102036

48. 5-Nucleotidase (AMP), EC 3.1.3.5
   AMP + H2O → Adenosine + phosphate  (cytosol)
   Genes: JXSPA_RS27020 or JXSPA_RS24835 or JXSPA_RS16905
   Rhea 29378; KEGG R00183; MetaNetX MNXR102037

49. 5-Nucleotidase (dGMP), EC 3.1.3.5, 3.1.3.89
   dGMP + H2O → Deoxyguanosine + phosphate  (cytosol)
   Genes: JXSPA_RS27020 or JXSPA_RS24835 or JXSPA_RS16905
   Rhea 29382; KEGG R01968; MetaNetX MNXR102038

50. Ribonucleoside-Diphosphate Reductase (ADP), EC 1.17.4.1
   ADP + Reduced thioredoxin → dADP + H2O + Oxidized thioredoxin  (cytosol)
   Genes: JXSPA_RS09590 or (JXSPA_RS18910 and unknown gene and JXSPA_RS18905) or JXSPA_RS09595
   KEGG R02017; MetaNetX MNXR104060

51. adenylate kinase (dATP)
   AMP + dATP ⇌ ADP + dADP  (cytosol)
   Genes: 1072570.3.2310_17.peg

52. guanylate kinase (GMPdATP), EC 2.7.4.8
   dATP + GMP ⇌ dADP + GDP  (cytosol)
   Genes: JXSPA_RS23110
   MetaNetX MNXR69139

53. Nucleoside-Diphosphate Kinase (ATP:dADP), EC 2.7.4.6
   ATP + dADP ⇌ ADP + dATP  (cytosol)
   Genes: JXSPA_RS08445
   Rhea 27677; KEGG R01137; MetaNetX MNXR101940

54. ATP:AMP Phosphotransferase Ec:2.7.4.11
   ATP + dAMP(2-) ⇌ ADP + dADP  (cytosol)
   Genes: JXSPA_RS16935
   MetaNetX MNXR68634

55. Ribonucleoside-Diphosphate Reductase (GDP), EC 1.17.4.1
   GDP + Reduced thioredoxin → dGDP + H2O + Oxidized thioredoxin  (cytosol)
   Genes: JXSPA_RS09590 or (JXSPA_RS18910 and JXSPA_RS18905 and unknown gene) or JXSPA_RS09595
   KEGG R02019; MetaNetX MNXR104062

56. Ribonucleoside-Diphosphate Reductase (UDP), EC 1.17.4.1
   Reduced thioredoxin + UDP → dUDP + H2O + Oxidized thioredoxin  (cytosol)
   Genes: JXSPA_RS09590 or (unknown gene and JXSPA_RS18905 and JXSPA_RS18910) or JXSPA_RS09595
   KEGG R02018; MetaNetX MNXR104066

57. ribonucleoside-triphosphate reductase (ATP), EC 1.17.4.2
   ATP + Reduced thioredoxin → dATP + H2O + Oxidized thioredoxin  (cytosol)
   Genes: JXSPA_RS26170
   KEGG R02014; MetaNetX MNXR104070

58. ribonucleoside-triphosphate reductase (GTP), EC 1.17.4.2
   GTP + Reduced thioredoxin → dGTP + H2O + Oxidized thioredoxin  (cytosol)
   Genes: JXSPA_RS26170
   KEGG R02020; MetaNetX MNXR104073

59. Sulfate Adenylyltransferase, EC 2.7.7.4
   ATP + H+ + sulfate → 5-adenylyl sulfate(2-) + Diphosphate  (cytosol)
   Genes: 1072570.3.2901_9.peg or 1072570.3.2902_10.peg
   KEGG R00529; MetaNetX MNXR104240

60. Adenylyl-Sulfate Kinase, EC 2.7.1.25
   5-adenylyl sulfate(2-) + ATP → ADP + H+ + Phosphoadenosine phosphosulfate  (cytosol)
   Genes: 1072570.3.2900.peg
   Rhea 24155; KEGG R00509; MetaNetX MNXR95159

61. Thymidine Kinase (ATP:Thymidine), EC 2.7.1.145, 2.7.1.21
   ATP + Thymidine → ADP + dTMP + H+  (cytosol)
   Genes: JXSPA_RS11910
   KEGG R01567; MetaNetX MNXR104885

62. uridylate kinase (UMP), EC 2.7.4.22
   ATP + UMP → ADP + UDP  (cytosol)
   Genes: 1072570.3.183_15.peg

63. Adenylosuccinate Synthase, EC 6.3.4.4
   L-aspartate + GTP + IMP → N6-(1,2-Dicarboxyethyl)-AMP + GDP + 2 H+ + phosphate  (cytosol)
   Genes: 1072570.3.4403.peg
   Rhea 15756; KEGG R01135; MetaNetX MNXR95495

64. ITPcytidine 5-phosphotransferase, EC 2.7.4.14
   Cytidine + ITP(3-) → CMP + H+ + IDP(3-)  (cytosol)
   Genes: JXSPA_RS15040
   MetaNetX MNXR73711

65. Nucleoside-Diphosphate Kinase (ATP:IDP), EC 2.7.4.6
   ATP + IDP(3-) ⇌ ADP + ITP(3-)  (cytosol)
   Genes: JXSPA_RS08445
   Rhea 30350; KEGG R00722; MetaNetX MNXR101941

66. Guanylate Kinase (GMP:ATP), EC 2.7.4.8
   ATP + GMP ⇌ ADP + GDP  (cytosol)
   Genes: JXSPA_RS23110
   Rhea 20783; KEGG R00332; MetaNetX MNXR100144

67. GMP Reductase, EC 1.7.1.7
   GMP + 2 H+ + NADPH → IMP + NADP+ + Ammonium  (cytosol)
   Genes: 1072570.3.95.peg
   Rhea 17188; KEGG R01134; MetaNetX MNXR100382

68. IMP Dehydrogenase, EC 1.1.1.205
   H2O + IMP + NAD+ → H+ + NADH + Xanthosine 5-phosphate  (cytosol)
   Genes: 1072570.3.324_19.peg
   Rhea 11711; KEGG R01130; MetaNetX MNXR100830

69. GMP Synthase, EC 6.3.5.2
   ATP + L-glutamine + H2O + Xanthosine 5-phosphate → AMP + L-glutamate + GMP + 2 H+ + Diphosphate  (cytosol)
   Genes: 1072570.3.323_17.peg
   Rhea 11683; KEGG R01231; MetaNetX MNXR100384

70. 5-Nucleotidase (GMP), EC 3.1.3.5
   GMP + H2O → Guanosine + phosphate  (cytosol)
   Genes: JXSPA_RS24835 or JXSPA_RS27020 or JXSPA_RS16905
   Rhea 27717; KEGG R01227; MetaNetX MNXR100381

71. Guanosine ribohydrolase, EC 3.2.2.1
   Guanosine + H2O → Guanine + D-ribose  (cytosol)
   Genes: JXSPA_RS27100
   MetaNetX MNXR69180

72. guanosine kinase, EC 2.7.1.73
   ATP + Guanosine → ADP + GMP + H+  (cytosol)
   Genes: JXSPA_RS16920
   MetaNetX MNXR2817

73. 5-Nucleotidase (XMP), EC 3.1.3.5
   H2O + Xanthosine 5-phosphate → phosphate + xanthosine  (cytosol)
   Genes: JXSPA_RS24835 or JXSPA_RS27020 or JXSPA_RS16905
   Rhea 28533; KEGG R02719; MetaNetX MNXR102029

74. Xanthosine hydrolase, EC 3.2.2.8
   H2O + xanthosine → D-ribose + Xanthine  (cytosol)
   Genes: JXSPA_RS27100
   MetaNetX MNXR70077